One subsystem of 1174 (emmaatlls/git_repository_emma), a genome-scale metabolic model of an organism or community that the file does not name: 12 reactions and 6 genes.
The model file names no subsystems; reactions are grouped by the subsystem or pathway that their identifiers have in BiGG, VMH, KEGG or MetaCyc, so a group may be only a fragment of its pathway.

1. Acetolactate synthase, EC 2.2.1.6
   (S)-2-Acetolactate + Thiamine diphosphate <=> Hydroxy ethyl Thiamin diphosphate + Pyruvate  (cytosol)
   Genes: CMLODL_00888

2. O3-Acetyl-L-serine acetate-lyase (adding hydrogen sulfide)
   O-Acetyl-L-serine + Reduced thioredoxin + Thiosulfate => Acetate + L-Cysteine + Sulfite + Oxidized thioredoxin + H+  (cytosol)
   Genes: CMLODL_02754

3. Aminopeptidase
   Gly asn L + H2O <=> L-Asparagine + Glycine  (cytosol)
   Genes: CMLODL_05245

4. Aminopeptidase
   Gly asp L + H2O <=> L-Aspartate + Glycine  (cytosol)
   Genes: CMLODL_05245

5. Aminopeptidase
   Ala L asp L + H2O <=> L-Alanine + L-Aspartate  (cytosol)
   Genes: CMLODL_05245

6. Aminopeptidase
   H2O + H+ + Met L ala L C8H16N2O3S <=> L-Alanine + L-Methionine  (cytosol)
   Genes: CMLODL_05245

7. Aminopeptidase
   Ala L glu L + H2O <=> L-Alanine + L-Glutamate  (cytosol)
   Genes: CMLODL_05245

8. Aminopeptidase
   Gly glu L + H2O <=> L-Glutamate + Glycine  (cytosol)
   Genes: CMLODL_05245

9. Ornithine transacetylase, EC 2.3.1.35
   N2-Acetyl-L-ornithine + L-Glutamate <=> N-Acetyl-L-glutamate + Ornithine  (cytosol)
   Genes: CMLODL_00697
   Rhea 15349, 15350; KEGG R02282; MetaNetX MNXR102221

10. Aminopeptidase
   Gly pro L C7H12N2O3 + H2O => Glycine + H+ + L-Proline  (cytosol)
   Genes: CMLODL_05245

11. Phospho-threonine phosphatase
   H2O + L-Threonine O-3-phosphate <=> Phosphate + L-Threonine  (cytosol)
   Genes: CMLODL_05225

12. PUTA3, EC 1.2.1.88, 1.5.1.12
   L-Glutamate 5-semialdehyde + H2O + NAD+ => L-Glutamate + 2 H+ + NADH  (cytosol)
   Genes: CMLODL_04851
   Rhea 30235, 30236; KEGG R00245; MetaNetX MNXR103352

Subsystem: Amino Acid Metabolism